Model Exported from COBRA Toolbox (emilpaulitz/PCM): Selenocompound metabolism
Organism: an organism or community that the file does not name
6 reactions and 8 genes.

- 3 Nicotinamide adenine dinucleotide phosphate - reduced + 5 H+, proton + Selenite -> 3 H2O, water + 3 Nicotinamide adenine dinucleotide phosphate + Hydrogen selenide in the chloroplast. hydrogen selenide:NADP+ oxidoreductase (EC 1.8.1.9), encoded by LOC4344159 or lcl_NC_029262.1_prot_XP_015646853.1_2944.
- H2O, water + Se-Methyl-L-selenocysteine -> Ammonia + Pyruvate + Methaneselenol in the chloroplast. Se-methyl-L-selenocysteine methaneselenol-lyase (deaminating; pyruvate-forming) (EC 4.4.1.1, 4.4.1.13), encoded by LOC4340283.
- 2 Nicotinamide adenine dinucleotide phosphate - reduced + 2 H+, proton + Methylselenic acid <-> 2 H2O, water + 2 Nicotinamide adenine dinucleotide phosphate + Methaneselenol in the chloroplast. methaneselenol:NADP+ oxidoreductase (EC 1.8.1.9), encoded by LOC4344159 or lcl_NC_029262.1_prot_XP_015646853.1_2944.
- O-Acetyl-L-serine + Hydrogen selenide -> Acetate + H+, proton + L-Selenocysteine in the chloroplast. O3-Acetyl-L-serine acetate-lyase (adding hydrogen sulfide) (EC 2.5.1.47), encoded by LOC4327479 or LOC4327819 or LOC4352839.
- Adenosine 5-triphosphate + H+, proton + Selenate -> Diphosphate, Pyrophosphate + Adenylyl selenate in the chloroplast. ATP:selenate adenylyltransferase (EC 2.7.7.4), encoded by LOC4334073. Imported from aragem model, gpr from Uniprot
- L-Selenocysteine + O-Phosphorylhomoserine -> Orthophosphate + 2 H+, proton + L-Selenocystathionine in the chloroplast. O-phosphorylhomoserine:selenocysteine Se-(3-amino-3-carboxypropyl)transferase; (EC 2.5.1.48), encoded by LOC4332956. Imported from aragem model, gpr from Uniprot

Genes: LOC4344159, lcl_NC_029262.1_prot_XP_015646853.1_2944, LOC4327479, LOC4327819, LOC4352839, LOC4334073, LOC4340283, LOC4332956